De Novo Triacylglycerol Biosynthesis TG(15:0/20:0/20:4(8Z,11Z,14Z,17Z)) (SMP0017045, PW017920)

Organism: Homo sapiens
Category: Metabolic

Steps:
1. NADH + Dihydroxyacetone phosphate + Hydrogen Ion => NAD + Glycerol 3-phosphate; catalysed by Glycerol-3-phosphate dehydrogenase [NAD(+)], cytoplasmic (GPD1)
2. Pentadecanoyl-CoA + Glycerol 3-phosphate => Coenzyme A + LPA(15:0/0:0); catalysed by Glycerol-3-phosphate acyltransferase 1, mitochondrial (GPAM)
3. Eicosanoyl-CoA + LPA(15:0/0:0) => Coenzyme A + PA(15:0/20:0); catalysed by 1-acyl-sn-glycerol-3-phosphate acyltransferase alpha (AGPAT1)
4. Water + PA(15:0/20:0) => Phosphate + DG(15:0/20:0/0:0); catalysed by Phosphatidate phosphatase LPIN1 (LPIN1)
5. Eicosatetraenoyl-CoA + DG(15:0/20:0/0:0) => Coenzyme A + TG(15:0/20:0/20:4(8Z,11Z,14Z,17Z)); catalysed by Diacylglycerol O-acyltransferase 1 (DGAT1)

Linked pathways:
Glycolysis via Dihydroxyacetone phosphate

Proteins:
Glycerol-3-phosphate acyltransferase 1, mitochondrial (GPAM, Q9HCL2); Glycerol-3-phosphate dehydrogenase [NAD(+)], cytoplasmic (GPD1, P21695); 1-acyl-sn-glycerol-3-phosphate acyltransferase alpha (AGPAT1, Q99943); Diacylglycerol O-acyltransferase 1 (DGAT1, O75907); Phosphatidate phosphatase LPIN1 (LPIN1, Q14693)

Metabolites:
Coenzyme A; DG(15:0/20:0/0:0); Dihydroxyacetone phosphate; Eicosanoyl-CoA; Eicosatetraenoyl-CoA; Glycerol 3-phosphate; Hydrogen Ion; LPA(15:0/0:0); NAD; NADH; PA(15:0/20:0); Pentadecanoyl-CoA; Phosphate; TG(15:0/20:0/20:4(8Z,11Z,14Z,17Z)); Water

Summary:
A triglyceride (TG, triacylglycerol, TAG, or triacylglyceride) is an ester derived from glycerol and three fatty acids. Triglycerides are the main constituents of body fat in humans and other animals, as well as vegetable fat. They are also present in the blood to enable the bidirectional transference of adipose fat and blood glucose from the liver, and are a major component of human skin oils. (Wikipedia) De novo biosynthesis of triglycerides is also known as the phosphatidic acid pathway, and it is mainly associated with the liver and adipose tissue. All membrane-localized enzymes are coloured dark green in the image. First, dihydroxyacetone phosphate (or glycerone phosphate) from glycolysis is used by the cytosolic enzyme glycerol-3-phosphate dehydrogenase [NAD(+)] to synthesize sn-glycerol 3-phosphate. Second, the mitochondrial outer membrane enzyme glycerol-3-phosphate acyltransferase esterifies an acyl-group to the sn-1 position of sn-glycerol 3-phosphate to form 1-acyl-sn-glycerol 3-phosphate (lysophosphatidic acid or LPA). The next three steps are localized to the endoplasmic reticulum membrane. The enzyme 1-acyl-sn-glycerol-3-phosphate acyltransferase converts LPA into phosphatidic acid (1,2-diacyl-sn-glycerol 3-phosphate) by esterifying an acyl-group to the sn-2 position of the glycerol backbone. Next, magnesium-dependent phosphatidate phosphatase catalyzes the conversion of phosphatidic acid into diacylglycerol. Last, the enzyme diacylglycerol O-acyltransferase synthesizes triacylglycerol from diacylglycerol and a fatty acyl-CoA.

References:
PMID 18238778, PMID 21873652, PMID 16214399, PMID 8944226, PMID 24549054, PMID 7772607, PMID 14702039, PMID 17974005